# 2-Oxocarboxylic acid metabolism - Acinetobacter sp. DUT-2
KEGG pathway acw01210
Organism: Acinetobacter sp. DUT-2 (Prokaryotes > Bacteria > other Gammaproteobacteria > Acinetobacter)
Projected from a reference pathway through KEGG orthologs, so not all of it need apply to this organism.
Only part of this genome's gene assignments is listed here.
Class: Pathway map

Valine/isoleucine biosynthesis, pyruvate => valine / 2-oxobutanoate => isoleucine (module M00019, complete in this genome)
1. Pyruvate => (S)-2-Acetolactate. (S)-2-Acetolactate + CO2 <=> 2 Pyruvate (R00226, EC 2.2.1.6). Catalysed by acetolactate synthase I/II/III large subunit: A0J50_12660, A0J50_14875; acetolactate synthase I/III small subunit: A0J50_14870.
2. (S)-2-Acetolactate <=> 3-Hydroxy-3-methyl-2-oxobutanoic acid (R05071, EC 1.1.1.86). Catalysed by ketol-acid reductoisomerase: A0J50_14865.
3. 3-Hydroxy-3-methyl-2-oxobutanoic acid => (R)-2,3-Dihydroxy-3-methylbutanoate. (R)-2,3-Dihydroxy-3-methylbutanoate + NADP+ <=> 3-Hydroxy-3-methyl-2-oxobutanoic acid + NADPH + H+ (R04440, EC 1.1.1.86). Catalysed by ketol-acid reductoisomerase: A0J50_14865.
Alternative to steps 2-3: (S)-2-Acetolactate => (R)-2,3-Dihydroxy-3-methylbutanoate. (R)-2,3-Dihydroxy-3-methylbutanoate + NADP+ <=> (S)-2-Acetolactate + NADPH + H+ (R04439, EC 1.1.1.86). Catalysed by ketol-acid reductoisomerase: A0J50_14865.
4. (R)-2,3-Dihydroxy-3-methylbutanoate => 3-Methyl-2-oxobutanoic acid. (R)-2,3-Dihydroxy-3-methylbutanoate <=> 3-Methyl-2-oxobutanoic acid + H2O (R04441, EC 4.2.1.9). Catalysed by dihydroxy-acid dehydratase: A0J50_00035, A0J50_17925.
5. 3-Methyl-2-oxobutanoic acid <=> L-Valine. L-Valine + 2-Oxoglutarate <=> 3-Methyl-2-oxobutanoic acid + L-Glutamate (R01214, EC 2.6.1.42). Catalysed by branched-chain amino acid aminotransferase: A0J50_02705.
6. New starting compound: 2-Oxobutanoate => (S)-2-Aceto-2-hydroxybutanoate. Pyruvate + 2-Oxobutanoate <=> (S)-2-Aceto-2-hydroxybutanoate + CO2 (R08648, EC 2.2.1.6). Catalysed by acetolactate synthase I/II/III large subunit: A0J50_12660, A0J50_14875; acetolactate synthase I/III small subunit: A0J50_14870.
7. (S)-2-Aceto-2-hydroxybutanoate <=> (R)-3-Hydroxy-3-methyl-2-oxopentanoate (R05069, EC 1.1.1.86). Catalysed by ketol-acid reductoisomerase: A0J50_14865.
8. (R)-3-Hydroxy-3-methyl-2-oxopentanoate => (R)-2,3-Dihydroxy-3-methylpentanoate. (R)-2,3-Dihydroxy-3-methylpentanoate + NADP+ <=> (R)-3-Hydroxy-3-methyl-2-oxopentanoate + NADPH + H+ (R05068, EC 1.1.1.86). Catalysed by ketol-acid reductoisomerase: A0J50_14865.
9. (R)-2,3-Dihydroxy-3-methylpentanoate => (S)-3-Methyl-2-oxopentanoic acid. (R)-2,3-Dihydroxy-3-methylpentanoate <=> (S)-3-Methyl-2-oxopentanoic acid + H2O (R05070, EC 4.2.1.9). Catalysed by dihydroxy-acid dehydratase: A0J50_00035, A0J50_17925.
10. (S)-3-Methyl-2-oxopentanoic acid <=> L-Isoleucine. L-Isoleucine + 2-Oxoglutarate <=> (S)-3-Methyl-2-oxopentanoic acid + L-Glutamate (R02199, EC 2.6.1.42). Catalysed by branched-chain amino acid aminotransferase: A0J50_02705.

Citrate cycle, first carbon oxidation, oxaloacetate => 2-oxoglutarate (module M00010, complete in this genome)
1. Oxaloacetate + Acetyl-CoA => Citrate. Citrate + CoA <=> Acetyl-CoA + H2O + Oxaloacetate (R00351, EC 2.3.3.5). Catalysed by 2-methylcitrate synthase: A0J50_17300.
2. Citrate => Isocitrate. Citrate <=> cis-Aconitate + H2O (R01325, EC 4.2.1.3). Catalysed by aconitate hydratase 2 / 2-methylisocitrate dehydratase: A0J50_06485. Then: Isocitrate <=> cis-Aconitate + H2O (R01900, EC 4.2.1.3). Catalysed by aconitate hydratase 2 / 2-methylisocitrate dehydratase: A0J50_06485. Alternatively: Citrate <=> Isocitrate (R01324, EC 4.2.1.3). Catalysed by aconitate hydratase 2 / 2-methylisocitrate dehydratase: A0J50_06485.
3. Isocitrate => 2-Oxoglutarate. Isocitrate + NADP+ <=> Oxalosuccinate + NADPH + H+ (R01899, EC 1.1.1.42). Catalysed by isocitrate dehydrogenase: A0J50_04805, A0J50_04815. Then: Oxalosuccinate <=> 2-Oxoglutarate + CO2 (R00268, EC 1.1.1.42). Catalysed by isocitrate dehydrogenase: A0J50_04805, A0J50_04815. Alternatively: Isocitrate + NADP+ <=> 2-Oxoglutarate + CO2 + NADPH + H+ (R00267, EC 1.1.1.42). Catalysed by isocitrate dehydrogenase: A0J50_04805, A0J50_04815.

Ornithine biosynthesis, glutamate => ornithine (module M00028, complete in this genome)
1. L-Glutamate => N-Acetyl-L-glutamate. Acetyl-CoA + L-Glutamate <=> CoA + N-Acetyl-L-glutamate (R00259, EC 2.3.1.1). Catalysed by glutamate N-acetyltransferase / amino-acid N-acetyltransferase: argJ (A0J50_13980); amino-acid N-acetyltransferase: A0J50_17535.
2. N-Acetyl-L-glutamate => N-Acetyl-L-glutamate 5-phosphate. ATP + N-Acetyl-L-glutamate <=> ADP + N-Acetyl-L-glutamate 5-phosphate (R02649, EC 2.7.2.8). Catalysed by acetylglutamate kinase: A0J50_13080.
3. N-Acetyl-L-glutamate 5-phosphate => N-Acetyl-L-glutamate 5-semialdehyde. N-Acetyl-L-glutamate 5-semialdehyde + Orthophosphate + NADP+ <=> N-Acetyl-L-glutamate 5-phosphate + NADPH + H+ (R03443, EC 1.2.1.38). Catalysed by N-acetyl-gamma-glutamyl-phosphate reductase: A0J50_07640.
4. N-Acetyl-L-glutamate 5-semialdehyde => N-Acetylornithine. N-Acetylornithine + 2-Oxoglutarate <=> N-Acetyl-L-glutamate 5-semialdehyde + L-Glutamate (R02283, EC 2.6.1.11). Catalysed by acetylornithine/N-succinyldiaminopimelate aminotransferase: A0J50_07510.
5. N-Acetylornithine => L-Ornithine. N-Acetylornithine + L-Glutamate <=> L-Ornithine + N-Acetyl-L-glutamate (R02282, EC 2.3.1.35). Catalysed by glutamate N-acetyltransferase / amino-acid N-acetyltransferase: argJ.

Leucine biosynthesis, 2-oxoisovalerate => 2-oxoisocaproate (module M00432, complete in this genome)
1. 3-Methyl-2-oxobutanoic acid + Acetyl-CoA => alpha-Isopropylmalate. alpha-Isopropylmalate + CoA <=> Acetyl-CoA + 3-Methyl-2-oxobutanoic acid + H2O (R01213, EC 2.3.3.13). Catalysed by 2-isopropylmalate synthase: A0J50_15110.
2. alpha-Isopropylmalate => (2R,3S)-3-Isopropylmalate. alpha-Isopropylmalate <=> 2-Isopropylmaleate + H2O (R03968, EC 4.2.1.33). Catalysed by 3-isopropylmalate/(R)-2-methylmalate dehydratase large subunit: A0J50_15405; 3-isopropylmalate/(R)-2-methylmalate dehydratase small subunit: A0J50_15400. Then: (2R,3S)-3-Isopropylmalate <=> 2-Isopropylmaleate + H2O (R04001, EC 4.2.1.33). Catalysed by 3-isopropylmalate/(R)-2-methylmalate dehydratase large subunit: A0J50_15405; 3-isopropylmalate/(R)-2-methylmalate dehydratase small subunit: A0J50_15400.
3. (2R,3S)-3-Isopropylmalate => 4-Methyl-2-oxopentanoate. (2R,3S)-3-Isopropylmalate + NAD+ <=> (2S)-2-Isopropyl-3-oxosuccinate + NADH + H+ (R04426, EC 1.1.1.85). Catalysed by 3-isopropylmalate dehydrogenase: A0J50_15390. Then: 4-Methyl-2-oxopentanoate + CO2 <=> (2S)-2-Isopropyl-3-oxosuccinate (R01652). Non-enzymatic.

Ectoine biosynthesis, aspartate => ectoine (module M00033, partly present)
1. L-Aspartate => 4-Phospho-L-aspartate. ATP + L-Aspartate <=> ADP + 4-Phospho-L-aspartate (R00480, EC 2.7.2.4). Catalysed by aspartate kinase: A0J50_11835.
2. 4-Phospho-L-aspartate => L-Aspartate 4-semialdehyde. L-Aspartate 4-semialdehyde + Orthophosphate + NADP+ <=> 4-Phospho-L-aspartate + NADPH + H+ (R02291, EC 1.2.1.11). Catalysed by aspartate-semialdehyde dehydrogenase: A0J50_15345.
3. L-Aspartate 4-semialdehyde => L-2,4-Diaminobutanoate. L-Glutamate + L-Aspartate 4-semialdehyde <=> 2-Oxoglutarate + L-2,4-Diaminobutanoate (R06977, EC 2.6.1.76). Catalysed by diaminobutyrate-2-oxoglutarate transaminase: A0J50_04915.
4. L-2,4-Diaminobutanoate => N(gamma)-Acetyldiaminobutyrate. Reaction R06978.
5. N(gamma)-Acetyldiaminobutyrate => Ectoine. Reaction R06979.

Isoleucine biosynthesis, pyruvate => 2-oxobutanoate (module M00535, partly present)
1. Pyruvate => (R)-2-Methylmalate. Reaction R07399.
2. (R)-2-Methylmalate => 2-Methylmaleate. (R)-2-Methylmalate <=> 2-Methylmaleate + H2O (R03896, EC 4.2.1.35). Catalysed by 3-isopropylmalate/(R)-2-methylmalate dehydratase large subunit: A0J50_15405; 3-isopropylmalate/(R)-2-methylmalate dehydratase small subunit: A0J50_15400.
3. 2-Methylmaleate => D-erythro-3-Methylmalate. 2-Methylmaleate + H2O <=> D-erythro-3-Methylmalate (R03898, EC 4.2.1.35). Catalysed by 3-isopropylmalate/(R)-2-methylmalate dehydratase large subunit: A0J50_15405; 3-isopropylmalate/(R)-2-methylmalate dehydratase small subunit: A0J50_15400.
4. D-erythro-3-Methylmalate => 2-Oxobutanoate. 2-Oxobutanoate + CO2 + NADH + H+ <=> D-erythro-3-Methylmalate + NAD+ (R00994, EC 1.1.1.85). Catalysed by 3-isopropylmalate dehydrogenase: A0J50_15390.

Further reactions
2-Oxoglutarate <=> L-Glutamate. L-Alanine + 2-Oxoglutarate <=> Pyruvate + L-Glutamate (R00258, EC 2.6.1.2). Catalysed by alanine-synthesizing transaminase: A0J50_10100.
Links 2-Oxoglutarate + L-Phenylalanine and L-Glutamate + Phenylpyruvate. L-Phenylalanine + 2-Oxoglutarate <=> Phenylpyruvate + L-Glutamate (R00694, EC 2.6.1.1). Catalysed by aspartate aminotransferase: A0J50_04655.
Links 2-Oxoglutarate + L-Tyrosine and L-Glutamate + 3-(4-Hydroxyphenyl)pyruvate. L-Tyrosine + 2-Oxoglutarate <=> 3-(4-Hydroxyphenyl)pyruvate + L-Glutamate (R00734, EC 2.6.1.1). Catalysed by aspartate aminotransferase: A0J50_04655.
2-Oxoglutarate => Succinyl-CoA. 2-Oxoglutarate + CoA + NAD+ <=> Succinyl-CoA + CO2 + NADH + H+ (R08549, EC 1.2.1.105). Catalysed by 2-oxoglutarate dehydrogenase E1 component: A0J50_03795; dihydrolipoyl dehydrogenase: A0J50_02540, A0J50_03805, A0J50_09030; 2-oxoglutarate dehydrogenase E2 component (dihydrolipoamide succinyltransferase): A0J50_03800.
2-Oxoadipate => Glutaryl-CoA. 2-Oxoadipate + CoA + NAD+ <=> Glutaryl-CoA + CO2 + NADH + H+ (R01933, EC 1.2.1.-). Catalysed by dihydrolipoyl dehydrogenase: A0J50_02540, A0J50_03805, A0J50_09030; 2-oxoglutarate dehydrogenase E2 component (dihydrolipoamide succinyltransferase): A0J50_03800.
Pyruvate => Acetyl-CoA. Pyruvate + CoA + NAD+ <=> Acetyl-CoA + CO2 + NADH + H+ (R00209, EC 1.2.1.104). Catalysed by pyruvate dehydrogenase E1 component: aceE (A0J50_00715); dihydrolipoyl dehydrogenase: A0J50_02540, A0J50_03805, A0J50_09030; pyruvate dehydrogenase E2 component (dihydrolipoyllysine-residue acetyltransferase): A0J50_00720.
3-Methyl-2-oxobutanoic acid => 2-Methylpropanoyl-CoA. 3-Methyl-2-oxobutanoic acid + CoA + NAD+ <=> 2-Methylpropanoyl-CoA + CO2 + NADH + H+ (R01210, EC 1.2.1.25). Catalysed by dihydrolipoyl dehydrogenase: A0J50_02540, A0J50_03805, A0J50_09030.
2-Oxobutanoate <=> (S)-2-Aminobutanoate. (S)-2-Aminobutanoate + 2-Oxoglutarate <=> 2-Oxobutanoate + L-Glutamate (R10991, EC 2.6.1.42). Catalysed by branched-chain amino acid aminotransferase: A0J50_02705.
(S)-3-Methyl-2-oxopentanoic acid => (S)-2-Methylbutanoyl-CoA. (S)-3-Methyl-2-oxopentanoic acid + CoA + NAD+ <=> (S)-2-Methylbutanoyl-CoA + CO2 + NADH + H+ (R03171, EC 1.2.1.25). Catalysed by dihydrolipoyl dehydrogenase: A0J50_02540, A0J50_03805, A0J50_09030.
Oxaloacetate <=> L-Aspartate. L-Aspartate + 2-Oxoglutarate <=> Oxaloacetate + L-Glutamate (R00355, EC 2.6.1.1). Catalysed by aspartate aminotransferase: A0J50_04655.
alpha-Isopropylmalate => (2R,3S)-3-Isopropylmalate. (2R,3S)-3-Isopropylmalate <=> alpha-Isopropylmalate (R10170, EC 4.2.1.33). Catalysed by 3-isopropylmalate/(R)-2-methylmalate dehydratase large subunit: A0J50_15405; 3-isopropylmalate/(R)-2-methylmalate dehydratase small subunit: A0J50_15400.
(2R,3S)-3-Isopropylmalate => 4-Methyl-2-oxopentanoate. (2R,3S)-3-Isopropylmalate + NAD+ <=> 4-Methyl-2-oxopentanoate + CO2 + NADH + H+ (R10052, EC 1.1.1.85). Catalysed by 3-isopropylmalate dehydrogenase: A0J50_15390.
4-Methyl-2-oxopentanoate <=> L-Leucine. L-Leucine + 2-Oxoglutarate <=> 4-Methyl-2-oxopentanoate + L-Glutamate (R01090, EC 2.6.1.42). Catalysed by branched-chain amino acid aminotransferase: A0J50_02705.
4-Methyl-2-oxopentanoate => 3-Methylbutanoyl-CoA. 4-Methyl-2-oxopentanoate + CoA + NAD+ <=> 3-Methylbutanoyl-CoA + CO2 + NADH + H+ (R01651, EC 1.2.1.25). Catalysed by dihydrolipoyl dehydrogenase: A0J50_02540, A0J50_03805, A0J50_09030.
2-(2'-Methylthio)ethylmalic acid <=> 3-(2'-Methylthio)ethylmalic acid (R08620, EC 4.2.1.170). Catalysed by 3-isopropylmalate/(R)-2-methylmalate dehydratase large subunit: A0J50_15405.
Links 2-Oxo-5-methylthiopentanoic acid and Homomethionine. 2-Oxo-5-methylthiopentanoic acid + L-Amino acid <=> Homomethionine + 2-Oxo acid (R08622, EC 2.6.1.-). Catalysed by branched-chain amino acid aminotransferase: A0J50_02705.
2-(3'-Methylthio)propylmalic acid <=> 3-(3'-Methylthio)propylmalic acid (R08624, EC 4.2.1.170). Catalysed by 3-isopropylmalate/(R)-2-methylmalate dehydratase large subunit: A0J50_15405.
Links 2-Oxo-6-methylthiohexanoic acid and Dihomomethionine. 2-Oxo-6-methylthiohexanoic acid + L-Amino acid <=> Dihomomethionine + 2-Oxo acid (R08626, EC 2.6.1.-). Catalysed by branched-chain amino acid aminotransferase: A0J50_02705.
2-(4'-Methylthio)butylmalic acid <=> 3-(4'-Methylthio)butylmalic acid (R08628, EC 4.2.1.170). Catalysed by 3-isopropylmalate/(R)-2-methylmalate dehydratase large subunit: A0J50_15405.
2-(5'-Methylthio)pentylmalic acid <=> 3-(5'-Methylthio)pentylmalic acid (R08634, EC 4.2.1.170). Catalysed by 3-isopropylmalate/(R)-2-methylmalate dehydratase large subunit: A0J50_15405.
2-(6'-Methylthio)hexylmalic acid <=> 3-(6'-Methylthio)hexylmalic acid (R08641, EC 4.2.1.170). Catalysed by 3-isopropylmalate/(R)-2-methylmalate dehydratase large subunit: A0J50_15405.
2-(7'-Methylthio)heptylmalic acid <=> 3-(7'-Methylthio)heptylmalic acid (R08645, EC 4.2.1.170). Catalysed by 3-isopropylmalate/(R)-2-methylmalate dehydratase large subunit: A0J50_15405.

Modules complete in this genome
Valine/isoleucine biosynthesis, pyruvate => valine / 2-oxobutanoate => isoleucine (M00019)
Ornithine biosynthesis, glutamate => ornithine (M00028)
Citrate cycle, first carbon oxidation, oxaloacetate => 2-oxoglutarate (M00010)
Citrate cycle, second carbon oxidation, 2-oxoglutarate => oxaloacetate (M00011)
Leucine biosynthesis, 2-oxoisovalerate => 2-oxoisocaproate (M00432)
Pyruvate oxidation, pyruvate => acetyl-CoA (M00307)
